S47_minglc_871_04-11-2021 (andreas-wagner-uzh/community-assembly-2022): genome-scale metabolic model of an organism or community that the file does not name
File S47_minglc_871_04-11-2021.xml in the GitHub repository andreas-wagner-uzh/community-assembly-2022.

The model has 2163 reactions, 5616 metabolites and 0 genes. Metabolites by compartment: cytosol 4836, periplasm 447, extracellular space 333.
The model file names no subsystems; reactions are grouped by the subsystem or pathway that their identifiers have in BiGG, VMH, KEGG or MetaCyc, so a group may be only a fragment of its pathway.

Subsystems (reactions, genes):
- Transport: 775, 0
- Reactions with no subsystem: 742, 0
- Exchange and demand reactions: 315, 0
- Arginine and proline metabolism: 16, 0
- Phenylalanine metabolism: 14, 0
- Purine metabolism: 13, 0
- Cysteine and methionine metabolism: 12, 0
- Benzoate degradation: 11, 0
- Pyruvate metabolism: 9, 0
- Glycolysis / Gluconeogenesis: 9, 0
- Fructose and mannose metabolism: 8, 0
- Tryptophan metabolism: 8, 0
- Pantothenate and CoA biosynthesis: 8, 0
- Pentose and glucuronate interconversions: 8, 0
- Tyrosine metabolism: 8, 0
- Caffeine metabolism: 7, 0
- Glyoxylate and dicarboxylate metabolism: 7, 0
- Glycine, serine and threonine metabolism: 7, 0
- One carbon pool by folate: 7, 0
- Carotenoid biosynthesis: 7, 0
- Sulfur metabolism: 6, 0
- Methane metabolism: 6, 0
- Ascorbate and aldarate metabolism: 6, 0
- Butanoate metabolism: 6, 0
- Folate biosynthesis: 6, 0
- Porphyrin and chlorophyll metabolism: 5, 0
- Lysine degradation: 5, 0
- Pyrimidine metabolism: 5, 0
- Alanine, aspartate and glutamate metabolism: 5, 0
- Phenylpropanoid biosynthesis: 5, 0
- Histidine metabolism: 4, 0
- Phenylalanine, tyrosine and tryptophan biosynthesis: 4, 0
- Aminobenzoate degradation: 4, 0
- Pentose phosphate pathway: 4, 0
- Nicotinate and nicotinamide metabolism: 4, 0
- C5-Branched dibasic acid metabolism: 4, 0
- Propanoate metabolism: 4, 0
- Ubiquinone and other terpenoid-quinone biosynthesis: 3, 0
- D-Glutamine and D-glutamate metabolism: 3, 0
- Vitamin B6 metabolism: 3, 0
- Flavonoid biosynthesis: 3, 0
- Amino sugar and nucleotide sugar metabolism: 3, 0
- Cyanoamino acid metabolism: 3, 0
- Galactose metabolism: 3, 0
- Steroid hormone biosynthesis: 3, 0
- Glycerophospholipid metabolism: 3, 0
- beta-Alanine metabolism: 3, 0
- Primary bile acid biosynthesis: 2, 0
- Tropane, piperidine and pyridine alkaloid biosynthesis: 2, 0
- Valine, leucine and isoleucine degradation: 2, 0
- Lysine biosynthesis: 2, 0
- Carbon fixation pathways in prokaryotes: 2, 0
- Riboflavin metabolism: 2, 0
- Starch and sucrose metabolism: 2, 0
- Spodoptera littoralis pheromone biosynthesis: 2, 0
- Retinol metabolism: 2, 0
- Isoquinoline alkaloid biosynthesis: 2, 0
- propene degradation: 2, 0
- Xylene degradation: 2, 0
- D-Arginine and D-ornithine metabolism: 2, 0
- Chloroalkane and chloroalkene degradation: 2, 0
- Fluorobenzoate degradation: 1, 0
- superpathway of ergosterol biosynthesis I: 1, 0
- Toluene degradation: 1, 0
- glycine betaine biosynthesis IV (from glycine): 1, 0
- Butirosin and neomycin biosynthesis: 1, 0
- glycolysis V (Pyrococcus): 1, 0
- beta-pyrazole-1-ylalanine biosynthesis: 1, 0
- Biosynthesis of 12-, 14- and 16-membered macrolides: 1, 0
- rosmarinic acid biosynthesis I: 1, 0
- Biotin metabolism: 1, 0
- Fatty acid elongation: 1, 0
- Glycerolipid metabolism: 1, 0
- Citrate cycle (TCA cycle): 1, 0
- tetrahydropteridine recycling: 1, 0
- 4-hydroxyphenylacetate degradation: 1, 0
- phytyl diphosphate biosynthesis: 1, 0
- Inositol phosphate metabolism: 1, 0
- Chlorocyclohexane and chlorobenzene degradation: 1, 0
- superpathway of pentose and pentitol degradation: 1, 0
- Arachidonic acid metabolism: 1, 0
- patulin biosynthesis: 1, 0
- Nitrogen metabolism: 1, 0
- sulfide oxidation III (persulfide dioxygenase): 1, 0
- Carbon fixation in photosynthetic organisms: 1, 0
- D-Alanine metabolism: 1, 0
- Polycyclic aromatic hydrocarbon degradation: 1, 0
- acetyl-CoA fermentation to butanoate II: 1, 0
- Glutathione metabolism: 1, 0
- Phosphonate and phosphinate metabolism: 1, 0
- sulfur oxidation II (Fe+3-dependent): 1, 0
- Atrazine degradation: 1, 0

Biomass reaction ECOLI_1_Biomass: H2O [cytosol] + ATP [cytosol] + NAD [cytosol] + NADP [cytosol] + CoA [cytosol] + FAD [cytosol] + Pyridoxal phosphate [cytosol] + S-Adenosyl-L-methionine [cytosol] + Fe2+ [cytosol] + L-Glutamate [cytosol] + Heme [cytosol] + Manganese [cytosol] + Glycine [cytosol] + Zn2+ [cytosol] + L-Alanine [cytosol] + GTP [cytosol] + L-Lysine [cytosol] + L-Aspartate [cytosol] + Sulfate [cytosol] + L-Arginine [cytosol] + CTP [cytosol] + L-Glutamine [cytosol] + L-Serine [cytosol] + TPP [cytosol] + L-Methionine [cytosol] + UTP [cytosol] + Ca2+ [cytosol] + L-Tryptophan [cytosol] + L-Phenylalanine [cytosol] + L-Tyrosine [cytosol] + L-Cysteine [cytosol] + Tetrahydrofolate [cytosol] + C00115 [cytosol] + L-Leucine [cytosol] + dATP [cytosol] + L-Histidine [cytosol] + 5-10-Methylenetetrahydrofolate [cytosol] + L-Proline [cytosol] + L-Asparagine [cytosol] + Co2+ [cytosol] + L-Valine [cytosol] + L-Threonine [cytosol] + 10-Formyltetrahydrofolate [cytosol] + K+ [cytosol] + Riboflavin [cytosol] + dGTP [cytosol] + Mg [cytosol] + L-Isoleucine [cytosol] + dCTP [cytosol] + TTP [cytosol] + Siroheme [cytosol] + NH3 [cytosol] + C03543 [cytosol] + 2-Octaprenyl-6-hydroxyphenol [cytosol] + kdo2-lipid iva [extracellular space] + Molybdate [cytosol] + cu2 [cytosol] + fe3 [cytosol] + murein5px4p [periplasm] + Phosphatidylethanolamine (dihexadecanoyl, n-C16:0) [cytosol] + pe160 [periplasm] + Phosphatidylethanolamine (dihexadec-9enoyl, n-C16:1) [cytosol] + pe161 [periplasm] => ADP [cytosol] + Phosphate [cytosol] + PPi [cytosol] + H+ [cytosol]

Biomass reaction E. coli biomass objective function (iJO1366) - WT - with 53.95 GAM estimate: 0.000223 2-Demethylmenaquinol 8 [cytosol] + 2.5e-05 [2Fe-2S] iron-sulfur cluster [cytosol] + 0.000248 [4Fe-4S] iron-sulfur cluster [cytosol] + 48.7529 H2O [cytosol] + 54.12 ATP [cytosol] + 0.001787 NAD [cytosol] + 4.5e-05 NADH [cytosol] + 0.000335 NADPH [cytosol] + 0.000112 NADP [cytosol] + 0.000168 CoA [cytosol] + 0.000223 FAD [cytosol] + 0.000223 Pyridoxal phosphate [cytosol] + 0.000223 S-Adenosyl-L-methionine [cytosol] + 0.006388 Fe2+ [cytosol] + 0.000279 Acetyl-CoA [cytosol] + 0.255712 L-Glutamate [cytosol] + 0.000223 Heme [cytosol] + 0.000658 Manganese [cytosol] + 0.595297 Glycine [cytosol] + 0.000324 Zn2+ [cytosol] + 0.499149 L-Alanine [cytosol] + 0.209121 GTP [cytosol] + 0.333448 L-Lysine [cytosol] + 0.234232 L-Aspartate [cytosol] + 0.000223 GSH [cytosol] + 0.004126 Sulfate [cytosol] + 0.28742 L-Arginine [cytosol] + 0.129799 CTP [cytosol] + 0.255712 L-Glutamine [cytosol] + 0.209684 L-Serine [cytosol] + 0.000223 TPP [cytosol] + 0.149336 L-Methionine [cytosol] + 0.140101 UTP [cytosol] + 0.004952 Ca2+ [cytosol] + 0.055234 L-Tryptophan [cytosol] + 0.180021 L-Phenylalanine [cytosol] + 0.133993 L-Tyrosine [cytosol] + 3.1e-05 Malonyl-CoA [cytosol] + 9.8e-05 Succinyl-CoA [cytosol] + 0.088988 L-Cysteine [cytosol] + 0.000223 Tetrahydrofolate [cytosol] + 2e-06 btn [cytosol] + 0.437778 L-Leucine [cytosol] + 0.024805 dATP [cytosol] + 0.03327 Putrescine [cytosol] + 0.092056 L-Histidine [cytosol] + 0.000223 5-10-Methylenetetrahydrofolate [cytosol] + 0.214798 L-Proline [cytosol] + 0.234232 L-Asparagine [cytosol] + 2.4e-05 Co2+ [cytosol] + 0.154187 glycogen [cytosol] + 0.411184 L-Valine [cytosol] + 0.246506 L-Threonine [cytosol] + 0.000223 adocbl [cytosol] + 0.000223 10-Formyltetrahydrofolate [cytosol] + 0.18569 K+ [cytosol] + 0.000223 chor [cytosol] + 0.000223 Riboflavin [cytosol] + 0.025612 dGTP [cytosol] + 0.000307 ni2 [cytosol] + 0.008253 Mg [cytosol] + 0.006744 Spermidine [cytosol] + 0.000223 QH2 [cytosol] + 0.282306 L-Isoleucine [cytosol] + 0.000223 5mthf [cytosol] + 0.025612 dCTP [cytosol] + 0.024805 TTP [cytosol] + 0.004952 cl [cytosol] + 0.000223 Siroheme [cytosol] + 0.012379 NH3 [cytosol] + 5.5e-05 udcpdp [cytosol] + 0.000223 Menaquinol [cytosol] + 7e-06 Molybdate [cytosol] + 0.000116 Bis-molybdopterin guanine dinucleotide [cytosol] + 0.002944 clpn160 [periplasm] + 0.00229 clpn161 [periplasm] + 0.00118 clpn181 [periplasm] + 0.008151 colipa [extracellular space] + 0.000674 cu2 [cytosol] + 0.000223 Enterochelin [cytosol] + 0.007428 fe3 [cytosol] + 0.000223 Heme O C49H56FeN4O5 [cytosol] + 3e-06 Lipoate (protein bound) [cytosol] + 7e-06 Molybdopterin cytosine dinucleotide [cytosol] + 7e-06 Molybdopterin guanine dinucleotide [cytosol] + 0.001345 murein3p3p [periplasm] + 0.000605 murein3px4p [periplasm] + 0.005381 murein4p4p [periplasm] + 0.005448 murein4px4p [periplasm] + 0.000673 murein4px4px4p [periplasm] + 0.012366 Phosphatidylethanolamine (dihexadecanoyl, n-C16:0) [cytosol] + 0.031798 pe160 [periplasm] + 0.009618 Phosphatidylethanolamine (dihexadec-9enoyl, n-C16:1) [cytosol] + 0.024732 pe161 [periplasm] + 0.004957 Phosphatidylethanolamine (dioctadec-11-enoyl, n-C18:1) [cytosol] + 0.012747 pe181 [periplasm] + 0.005707 Phosphatidylglycerol (dihexadecanoyl, n-C16:0) [cytosol] + 0.004892 pg160 [periplasm] + 0.004439 Phosphatidylglycerol (dihexadec-9-enoyl, n-C16:1) [cytosol] + 0.003805 pg161 [periplasm] + 0.002288 Phosphatidylglycerol (dioctadec-11-enoyl, n-C18:1) [cytosol] + 0.001961 pg181 [periplasm] => 53.95 ADP [cytosol] + 53.9459 Phosphate [cytosol] + 0.749831 PPi [cytosol] + 53.95 H+ [cytosol]